L-glutamine biosynthesis I in an organism or community that the file does not name
Subsystem of R_gnavus (DriesClose/Validation-PaRMMoSaHN), a genome-scale metabolic model of an organism or community that the file does not name. It holds 3 reactions and 1 gene.

1. L-Glutamate:ammonia ligase (ADP-forming), EC 6.3.1.2
   NH3 + ATP + L-Glutamate => Phosphate + H+ + ADP + L-Glutamine  (cytosol)
   Genes: BPNJPA_12840
   KEGG R00253; MetaNetX MNXR100024

2. glutamine synthetase, putative, EC 6.3.1.2
   NH3 + ATP + Undecaprenyl-diphospho-N-acetylmuramoyl-(N-acetylglucosamine)-L-alanyl-D-glutamyl-L-lysyl-D-alanyl-D-alanine => Phosphate + H+ + ADP + Undecaprenyl-diphospho-N-acetylmuramoyl-(N-acetylglucosamine)-L-alanyl-D-glutaminyl-L-lysyl-D-alanyl-D-alanine  (cytosol)
   Genes: BPNJPA_12840

3. glutamine synthetase, putative, EC 6.3.1.2
   NH3 + ATP + Undecaprenyl-diphospho-N-acetylmuramoyl--N-acetylglucosamine-L-ala-D-glu-meso-2-6-diaminopimeloyl-D-ala-D-ala => Phosphate + H+ + ADP + Undecaprenyl-diphospho-N-acetylmuramoyl-(N-acetylglucosamine)-L-alanyl-D-glutaminyl-meso-2,6-diaminopimeloyl-D-alanyl-D-alanine  (cytosol)
   Genes: BPNJPA_12840